SRR9205571.asm1 (Gibbons-Lab/2021_microbiome_course_data): Polyprenyl Metabolism
Organism: an organism or community that the file does not name
8 reactions and 4 genes.
The model file names no subsystems; reactions are grouped by the subsystem or pathway that their identifiers have in BiGG, VMH, KEGG or MetaCyc, so a group may be only a fragment of its pathway.

- 2-C-methyl-D-erythritol 2,4-cyclodiphosphate + 2 Reduced ferredoxin → 2 Oxidized ferredoxin + H2O + Hmbpp c in the cytosol. HMEDS, encoded by k141_88_54.
- 2 H+ + Hmbpp c + Nicotinamide adenine dinucleotide - reduced → H2O + Isopentenyl diphosphate + Nicotinamide adenine dinucleotide in the cytosol. HMEDR, encoded by k141_15_33.
- Farnesyl diphosphate + 7 Isopentenyl diphosphate → (E,E,E,E,E,E,E,Z,Z) Decaprenyl diphosphate + 7 Diphosphate in the cytosol. DCPDPS, no gene assigned.
- (E,E,E,E,E,E,E,Z,Z) Decaprenyl diphosphate + Isopentenyl diphosphate + H+ → Diphosphate + Undecaprenyl diphosphate in the cytosol. UDPDPS2, encoded by k141_23_107.
- Farnesyl diphosphate + 7 Isopentenyl diphosphate → All trans Decaprenyl diphosphate + 7 Diphosphate in the cytosol. Decaprenyl synthase (EC 2.5.1.91), encoded by k141_23_107 or k141_34_294.
- All trans Decaprenyl diphosphate + Isopentenyl diphosphate + H+ → Diphosphate + Undecaprenyl diphosphate in the cytosol. Undecaprenyl-diphosphate synthase, encoded by k141_23_107.
- Geranylgeranyl diphosphate + 7 Isopentenyl diphosphate + H+ → 7 Diphosphate + Undecaprenyl diphosphate in the cytosol. IPDPUDCT, encoded by k141_23_107.
- 2-C-methyl-D-erythritol 2,4-cyclodiphosphate + H+ → 1-hydroxy-2-methyl-2-(E)-butenyl 4-diphosphate + H2O in the cytosol. 2C-methyl-D-erythritol 2,4 cyclodiphosphate dehydratase, encoded by k141_88_54.